Nicotinate and nicotinamide metabolism in Clostridioides difficile R20291
Subsystem of Clostridium difficile R20291 (csbl/Jenior_CdifficileGENRE_2021), a genome-scale metabolic model of Clostridioides difficile R20291. It holds 4 reactions and 5 genes.
The model file names no subsystems; reactions are grouped by the subsystem or pathway that their identifiers have in BiGG, VMH, KEGG or MetaCyc, so a group may be only a fragment of its pathway.

reaction | equation | compartment | EC | gene rule | PMID
N-Ribosylnicotinamide:orthophosphate ribosyltransferase | Phosphate + N-Ribosylnicotinamide <=> H+ + Nicotinamide + Ribose 1-phosphate | cytosol | 2.4.2.1 | 645463.3.peg.1129 or 645463.3.peg.1129 | -
ATP:N-ribosylnicotinamide 5'-phosphotransferase | ATP + N-Ribosylnicotinamide => ADP + H+ + Nicotinamide ribonucleotide | cytosol | 2.7.1.22 | 645463.3.peg.1233 | -
ATP:nicotinamide-nucleotide adenylyltransferase | ATP + Nicotinamide ribonucleotide => NAD + PPi | cytosol | 2.7.7.1, 2.7.7.18 | 645463.3.peg.2826 or 645463.3.peg.2572 | -
ATP:NAD+ 2'-phosphotransferase | ATP + NAD => NADP + ADP + H+ | cytosol | 2.7.1.23 | 645463.3.peg.971 | -

Genes: 645463.3.peg.1129, 645463.3.peg.2826, 645463.3.peg.2572, 645463.3.peg.1233, 645463.3.peg.971